iMiceBrain_APOE_annotated_FINAL (BaloniLab/iMiceBrain): Transport, extracellular (part 5 of 10)
Organism: Mus musculus
1729 reactions and 260 genes.

730. L-phenylalanine transport in via sodium symport
   Sodium [extracellular] + L-Phenylalanine [extracellular] → Sodium [cytoplasm] + L-Phenylalanine [cytoplasm]
   Genes: Slc38a2 or Slc7a3 or Slc6a14 or Slc7a2 or Slc38a1 or Slc7a1 or Slc38a4 or (Slc6a19 and (Cltrn or Ace2))

731. Transport of L-Valine into the cell and efflux of L-Phenylalanine out of the cell by LAT2 on the basolateral surfaces of kidney and intestine and Amino Acid-Polyamine-Organocation (APC) TCDB:2.A.3.8.1
   L-Phenylalanine [cytoplasm] + L-Valine [extracellular] ⇌ L-Phenylalanine [extracellular] + L-Valine [cytoplasm]
   Genes: Slc7a8

732. Y+LAT2 Utilized transport
   Sodium [extracellular] + L-Tyrosine [cytoplasm] + L-Phenylalanine [extracellular] → Sodium [cytoplasm] + L-Tyrosine [extracellular] + L-Phenylalanine [cytoplasm]
   Genes: Slc7a6

733. Y+LAT2 Utilized transport
   Sodium [extracellular] + L-Phenylalanine [cytoplasm] + L-Threonine [extracellular] → Sodium [cytoplasm] + L-Phenylalanine [extracellular] + L-Threonine [cytoplasm]
   Genes: Slc7a6

734. Phenylalanine Transport by B0At3
   Sodium [extracellular] + L-Phenylalanine [extracellular] + Chloride [extracellular] → Sodium [cytoplasm] + L-Phenylalanine [cytoplasm] + Chloride [cytoplasm]
   Genes: Slc6a18 and Cltrn

735. Y+LAT2 Utilized transport
   Sodium [extracellular] + L-Methionine [extracellular] + L-Phenylalanine [cytoplasm] → Sodium [cytoplasm] + L-Methionine [cytoplasm] + L-Phenylalanine [extracellular]
   Genes: Slc7a6

736. Y+LAT2 Utilized transport
   Sodium [extracellular] + L-Serine [extracellular] + L-Methionine [cytoplasm] → Sodium [cytoplasm] + L-Serine [cytoplasm] + L-Methionine [extracellular]
   Genes: Slc7a6

737. Y+LAT2 Utilized transport
   Sodium [extracellular] + L-Proline [cytoplasm] + L-Methionine [extracellular] → Sodium [cytoplasm] + L-Methionine [cytoplasm] + L-Proline [extracellular]
   Genes: Slc7a6

738. HMR 9617
   Sodium [extracellular] + L-Proline [extracellular] + Chloride [extracellular] → Sodium [cytoplasm] + L-Proline [cytoplasm] + Chloride [cytoplasm]
   Genes: Slc6a7

739. Y+LAT2 Utilized transport
   Sodium [extracellular] + L-Proline [cytoplasm] + L-Valine [extracellular] → Sodium [cytoplasm] + L-Proline [extracellular] + L-Valine [cytoplasm]
   Genes: Slc7a6

740. PROt4 LPAREN 2 RPAREN r
   2 Sodium [extracellular] + L-Proline [extracellular] ⇌ 2 Sodium [cytoplasm] + L-Proline [cytoplasm]
   Genes: Slc6a7

741. Y+LAT2 Utilized transport
   Sodium [extracellular] + L-Serine [extracellular] + L-Proline [cytoplasm] → Sodium [cytoplasm] + L-Serine [cytoplasm] + L-Proline [extracellular]
   Genes: Slc7a6

742. Transport of L-Proline by the apical IMINO amino acid transporters in kidney and intestine
   2 Sodium [extracellular] + L-Proline [extracellular] + Chloride [extracellular] → 2 Sodium [cytoplasm] + L-Proline [cytoplasm] + Chloride [cytoplasm]
   Genes: Slc6a20a and Cltrn

743. Y+LAT2 Utilized transport
   Sodium [extracellular] + L-Tyrosine [extracellular] + L-Proline [cytoplasm] → Sodium [cytoplasm] + L-Tyrosine [cytoplasm] + L-Proline [extracellular]
   Genes: Slc7a6

744. Amino Acid-Polyamine-Organocation (APC) TCDB:2.A.3.8.1
   L-Proline [extracellular] + L-Valine [cytoplasm] ⇌ L-Proline [cytoplasm] + L-Valine [extracellular]
   Genes: Slc7a5

745. Y+LAT2 Utilized transport
   Sodium [extracellular] + L-Glutamine [extracellular] + L-Proline [cytoplasm] → Sodium [cytoplasm] + L-Glutamine [cytoplasm] + L-Proline [extracellular]
   Genes: Slc7a6

746. Y+LAT2 Utilized transport
   Sodium [extracellular] + L-Proline [extracellular] + L-Valine [cytoplasm] → Sodium [cytoplasm] + L-Proline [cytoplasm] + L-Valine [extracellular]
   Genes: Slc7a6

747. Y+LAT2 Utilized transport
   Sodium [extracellular] + L-Alanine [extracellular] + L-Proline [cytoplasm] → Sodium [cytoplasm] + L-Alanine [cytoplasm] + L-Proline [extracellular]
   Genes: Slc7a6

748. Y+LAT2 Utilized transport
   Sodium [extracellular] + L-Tyrosine [cytoplasm] + L-Valine [extracellular] → Sodium [cytoplasm] + L-Tyrosine [extracellular] + L-Valine [cytoplasm]
   Genes: Slc7a6

749. L-tyrosine transport in via sodium symport
   Sodium [extracellular] + L-Tyrosine [extracellular] → Sodium [cytoplasm] + L-Tyrosine [cytoplasm]
   Genes: Slc6a14 or (Slc6a19 and Cltrn) or (Slc6a19 and Ace2)

750. Y+LAT2 Utilized transport
   Sodium [extracellular] + L-Tyrosine [cytoplasm] + L-Threonine [extracellular] → Sodium [cytoplasm] + L-Tyrosine [extracellular] + L-Threonine [cytoplasm]
   Genes: Slc7a6

751. Y+LAT2 Utilized transport
   Sodium [extracellular] + L-Tyrosine [extracellular] + L-Threonine [cytoplasm] → Sodium [cytoplasm] + L-Tyrosine [cytoplasm] + L-Threonine [extracellular]
   Genes: Slc7a6

752. Amino Acid-Polyamine-Organocation (APC) TCDB:2.A.3.8.1
   L-Threonine [cytoplasm] + L-Valine [extracellular] ⇌ L-Threonine [extracellular] + L-Valine [cytoplasm]
   Genes: Slc7a5

753. Transport of L-Threonine into the intestinal cells by ATB0 transporter
   2 Sodium [extracellular] + L-Threonine [extracellular] + Chloride [extracellular] → 2 Sodium [cytoplasm] + L-Threonine [cytoplasm] + Chloride [cytoplasm]
   Genes: Slc6a14

754. L-serine/L-threonine Na-dependent exchange (Ser-L in)
   Sodium [extracellular] + L-Serine [extracellular] + L-Threonine [cytoplasm] → Sodium [cytoplasm] + L-Serine [cytoplasm] + L-Threonine [extracellular]
   Genes: Slc1a4 or Slc1a5

755. Amino Acid-Polyamine-Organocation (APC) TCDB:2.A.3.8.1
   L-Serine [extracellular] + L-Tyrosine [cytoplasm] ⇌ L-Serine [cytoplasm] + L-Tyrosine [extracellular]
   Genes: Slc7a5

756. Y+LAT2 Utilized transport
   Sodium [extracellular] + L-Serine [cytoplasm] + L-Valine [extracellular] → Sodium [cytoplasm] + L-Serine [extracellular] + L-Valine [cytoplasm]
   Genes: Slc7a6

757. Transport of L-Serine into the intestinal cells by ATB0 transporter
   2 Sodium [extracellular] + L-Serine [extracellular] + Chloride [extracellular] → 2 Sodium [cytoplasm] + L-Serine [cytoplasm] + Chloride [cytoplasm]
   Genes: Slc6a14

758. Y+LAT2 Utilized transport
   Sodium [extracellular] + L-Serine [cytoplasm] + L-Tyrosine [extracellular] → Sodium [cytoplasm] + L-Serine [extracellular] + L-Tyrosine [cytoplasm]
   Genes: Slc7a6

759. Serine Transport by B0At3
   Sodium [extracellular] + L-Serine [extracellular] + Chloride [extracellular] → Sodium [cytoplasm] + L-Serine [cytoplasm] + Chloride [cytoplasm]
   Genes: Slc6a18 and Cltrn

760. Amino Acid-Polyamine-Organocation (APC) TCDB:2.A.3.8.1
   L-Serine [extracellular] + L-Valine [cytoplasm] ⇌ L-Serine [cytoplasm] + L-Valine [extracellular]
   Genes: Slc7a5

761. L-alanine/L-serine Na-dependent exchange (Ala-L in)
   Sodium [extracellular] + L-Serine [cytoplasm] + L-Alanine [extracellular] → Sodium [cytoplasm] + L-Serine [extracellular] + L-Alanine [cytoplasm]
   Genes: Slc1a4 or Slc1a5

762. Y+LAT2 Utilized transport
   Sodium [extracellular] + L-Serine [extracellular] + L-Tyrosine [cytoplasm] → Sodium [cytoplasm] + L-Serine [cytoplasm] + L-Tyrosine [extracellular]
   Genes: Slc7a6

763. L-serine/L-asparagine Na-dependent exchange (Asn-L in)
   Sodium [extracellular] + L-Serine [cytoplasm] + L-Asparagine [extracellular] → Sodium [cytoplasm] + L-Serine [extracellular] + L-Asparagine [cytoplasm]
   Genes: Slc1a5

764. Y+LAT2 Utilized transport
   Sodium [extracellular] + L-Serine [extracellular] + L-Valine [cytoplasm] → Sodium [cytoplasm] + L-Serine [cytoplasm] + L-Valine [extracellular]
   Genes: Slc7a6

765. Amino Acid-Polyamine-Organocation (APC) TCDB:2.A.3.8.1
   L-Tryptophan [extracellular] + L-Valine [cytoplasm] ⇌ L-Tryptophan [cytoplasm] + L-Valine [extracellular]
   Genes: Slc7a5

766. Y+LAT2 Utilized transport
   Sodium [extracellular] + L-Tyrosine [extracellular] + L-Tryptophan [cytoplasm] → Sodium [cytoplasm] + L-Tyrosine [cytoplasm] + L-Tryptophan [extracellular]
   Genes: Slc7a6

767. Tyrptophan Transport by B0At3
   Sodium [extracellular] + L-Tryptophan [extracellular] + Chloride [extracellular] → Sodium [cytoplasm] + L-Tryptophan [cytoplasm] + Chloride [cytoplasm]
   Genes: Slc6a18 and Cltrn

768. Y+LAT2 Utilized transport
   Sodium [extracellular] + L-Tryptophan [cytoplasm] + L-Valine [extracellular] → Sodium [cytoplasm] + L-Tryptophan [extracellular] + L-Valine [cytoplasm]
   Genes: Slc7a6

769. Y+LAT2 Utilized transport
   Sodium [extracellular] + L-Tryptophan [extracellular] + L-Threonine [cytoplasm] → Sodium [cytoplasm] + L-Tryptophan [cytoplasm] + L-Threonine [extracellular]
   Genes: Slc7a6

770. Y+LAT2 Utilized transport
   Sodium [extracellular] + L-Threonine [extracellular] + L-Valine [cytoplasm] → Sodium [cytoplasm] + L-Threonine [cytoplasm] + L-Valine [extracellular]
   Genes: Slc7a6

771. Major Facilitator(MFS) TCDB:2.A.1.44.1
   L-Threonine [extracellular] ⇌ L-Threonine [cytoplasm]
   Genes: Slc43a1

772. L-valine transport via diffusion (extracellular to cytosol)
   L-Valine [extracellular] ⇌ L-Valine [cytoplasm]
   Genes: Slc43a1 or Slc43a2

773. Amino Acid-Polyamine-Organocation (APC) TCDB:2.A.3.8.1
   L-Tyrosine [extracellular] + L-Valine [cytoplasm] ⇌ L-Tyrosine [cytoplasm] + L-Valine [extracellular]
   Genes: Slc7a5

774. Amino Acid-Polyamine-Organocation (APC) TCDB:2.A.3.8.1
   L-Tyrosine [cytoplasm] + L-Tryptophan [extracellular] ⇌ L-Tyrosine [extracellular] + L-Tryptophan [cytoplasm]
   Genes: Slc7a5

775. Y+LAT2 Utilized transport
   Sodium [extracellular] + L-Serine [extracellular] + L-Tryptophan [cytoplasm] → Sodium [cytoplasm] + L-Serine [cytoplasm] + L-Tryptophan [extracellular]
   Genes: Slc7a6

776. Transport of L-Tryptophan into the intestinal cells by ATB0 transporter
   2 Sodium [extracellular] + L-Tryptophan [extracellular] + Chloride [extracellular] → 2 Sodium [cytoplasm] + L-Tryptophan [cytoplasm] + Chloride [cytoplasm]
   Genes: Slc6a14

777. Y+LAT2 Utilized transport
   Sodium [extracellular] + L-Alanine [extracellular] + L-Tryptophan [cytoplasm] → Sodium [cytoplasm] + L-Alanine [cytoplasm] + L-Tryptophan [extracellular]
   Genes: Slc7a6

778. L-tryptophan transport in via sodium symport
   Sodium [extracellular] + L-Tryptophan [extracellular] → Sodium [cytoplasm] + L-Tryptophan [cytoplasm]
   Genes: Slc6a14 or (Slc6a19 and Cltrn) or (Slc6a19 and Ace2)

779. Y+LAT2 Utilized transport
   Sodium [extracellular] + L-Tryptophan [extracellular] + L-Valine [cytoplasm] → Sodium [cytoplasm] + L-Tryptophan [cytoplasm] + L-Valine [extracellular]
   Genes: Slc7a6

780. Valine Transport by B0At3
   Sodium [extracellular] + Chloride [extracellular] + L-Valine [extracellular] → Sodium [cytoplasm] + Chloride [cytoplasm] + L-Valine [cytoplasm]
   Genes: Slc6a18 and Cltrn

781. Y+LAT2 Utilized transport
   Sodium [extracellular] + L-Cysteine [extracellular] + L-Valine [cytoplasm] → Sodium [cytoplasm] + L-Cysteine [cytoplasm] + L-Valine [extracellular]
   Genes: Slc7a6

782. Transport of L-Valine into the intestinal cells by ATB0 transporter
   2 Sodium [extracellular] + Chloride [extracellular] + L-Valine [extracellular] → 2 Sodium [cytoplasm] + Chloride [cytoplasm] + L-Valine [cytoplasm]
   Genes: Slc6a14

783. L-valine transport in via sodium symport
   Sodium [extracellular] + L-Valine [extracellular] → Sodium [cytoplasm] + L-Valine [cytoplasm]
   Genes: Slc6a14 or (Slc6a19 and Cltrn) or (Slc6a19 and Ace2)

784. Tyrosine Transport by B0At3
   Sodium [extracellular] + L-Tyrosine [extracellular] + Chloride [extracellular] → Sodium [cytoplasm] + L-Tyrosine [cytoplasm] + Chloride [cytoplasm]
   Genes: Slc6a18 and Cltrn

785. Transport of L-Tyrosine into the intestinal cells by ATB0 transporter
   2 Sodium [extracellular] + L-Tyrosine [extracellular] + Chloride [extracellular] → 2 Sodium [cytoplasm] + L-Tyrosine [cytoplasm] + Chloride [cytoplasm]
   Genes: Slc6a14

786. L-threonine  via sodium symport
   Sodium [extracellular] + L-Threonine [extracellular] → Sodium [cytoplasm] + L-Threonine [cytoplasm]
   Genes: Slc6a14 or Slc38a1 or Slc38a2 or (Slc6a19 and Cltrn) or (Slc6a19 and Ace2)

787. Y+LAT2 Utilized transport
   Sodium [extracellular] + L-Threonine [extracellular] + L-Homoserine [cytoplasm] → Sodium [cytoplasm] + L-Threonine [cytoplasm] + L-Homoserine [extracellular]
   Genes: Slc7a6

788. Y+LAT2 Utilized transport
   Sodium [extracellular] + L-Serine [extracellular] + L-Phenylalanine [cytoplasm] → Sodium [cytoplasm] + L-Serine [cytoplasm] + L-Phenylalanine [extracellular]
   Genes: Slc7a6

789. Y+LAT2 Utilized transport
   Sodium [extracellular] + L-Leucine [cytoplasm] + L-Phenylalanine [extracellular] → Sodium [cytoplasm] + L-Leucine [extracellular] + L-Phenylalanine [cytoplasm]
   Genes: Slc7a6

790. Y+LAT2 Utilized transport
   Sodium [extracellular] + L-Phenylalanine [cytoplasm] + L-Cysteine [extracellular] → Sodium [cytoplasm] + L-Cysteine [cytoplasm] + L-Phenylalanine [extracellular]
   Genes: Slc7a6

791. L-methionine transport in via sodium symport
   Sodium [extracellular] + L-Methionine [extracellular] → Sodium [cytoplasm] + L-Methionine [cytoplasm]
   Genes: Slc38a1 or Slc6a14 or Slc38a2 or Slc22a5 or (Slc6a19 and Cltrn) or (Slc6a19 and Ace2)

792. L-lysine transport in via sodium symport
   Sodium [extracellular] + L-Lysine [extracellular] → Sodium [cytoplasm] + L-Lysine [cytoplasm]
   Genes: Slc6a14 or Slc22a5

793. Amino Acid-Polyamine-Organocation (APC) TCDB:2.A.3.8.15
   L-Leucine [cytoplasm] + L-Histidine [extracellular] → L-Histidine [cytoplasm] + L-Leucine [extracellular]
   Genes: Slc7a9

794. SRTNt6 LPAREN 2 RPAREN r
   2 Sodium [extracellular] + 2 Potassium [cytoplasm] + Serotonin [extracellular] ⇌ 2 Sodium [cytoplasm] + 2 Potassium [extracellular] + Serotonin [cytoplasm]
   Genes: Slc6a4

795. Resistance-Nodulation-Cell Division (RND) TCDB:2.A.60.1.14
   Bicarbonate [cytoplasm] + Reduced Glutathione [cytoplasm] + Serotonin [extracellular] ⇌ Bicarbonate [extracellular] + Reduced Glutathione [extracellular] + Serotonin [cytoplasm]
   Genes: Slco1a5

796. Resistance-Nodulation-Cell Division (RND) TCDB:2.A.60.1.5
   Bicarbonate [cytoplasm] + Reduced Glutathione [cytoplasm] + Leukotriene C4 [extracellular] ⇌ Bicarbonate [extracellular] + Leukotriene C4 [cytoplasm] + Reduced Glutathione [extracellular]
   Genes: Slco2b1

797. Resistance-Nodulation-Cell Division (RND) TCDB:2.A.60.1.5
   Bicarbonate [cytoplasm] + Reduced Glutathione [cytoplasm] + Bis(Beta-Glucosyluronate)Bilirubin [extracellular] ⇌ Bicarbonate [extracellular] + Reduced Glutathione [extracellular] + Bis(Beta-Glucosyluronate)Bilirubin [cytoplasm]
   Genes: Slco2b1

798. Bilirubin beta-diglucuronide transport via bicarbonate countertransport
   Bicarbonate [cytoplasm] + Bis(Beta-Glucosyluronate)Bilirubin [extracellular] ⇌ Bicarbonate [extracellular] + Bis(Beta-Glucosyluronate)Bilirubin [cytoplasm]
   Genes: Slco2b1

799. Bilirubin beta-diglucuronide transport MDR
   H2O [cytoplasm] + ATP [cytoplasm] + Bis(Beta-Glucosyluronate)Bilirubin [cytoplasm] → H+ [cytoplasm] + ADP [cytoplasm] + Orthophosphate [cytoplasm] + Bis(Beta-Glucosyluronate)Bilirubin [extracellular]
   Genes: Abcc1 or Abcc2 or Abcc3

800. Resistance-Nodulation-Cell Division (RND) TCDB:2.A.60.1.5
   Bicarbonate [cytoplasm] + Bis(Beta-Glucosyluronate)Bilirubin [extracellular] + Glutathionyl-Leuc4 [cytoplasm] → Bicarbonate [extracellular] + Bis(Beta-Glucosyluronate)Bilirubin [cytoplasm] + Glutathionyl-Leuc4 [extracellular]
   Genes: Slco2b1

801. Leukotriene C4 transport via bicarbonate countertransport
   Bicarbonate [cytoplasm] + Leukotriene C4 [extracellular] ⇌ Bicarbonate [extracellular] + Leukotriene C4 [cytoplasm]
   Genes: Slco2b1 or Slco1b2

802. Bicarbonate transport (Na/HCO3 cotransport)
   Sodium [extracellular] + Bicarbonate [extracellular] ⇌ Sodium [cytoplasm] + Bicarbonate [cytoplasm]
   Genes: Slc4a7

803. Bicarbonate transport (Na/HCO3 1:2 cotransport)
   Sodium [extracellular] + 2 Bicarbonate [extracellular] ⇌ Sodium [cytoplasm] + 2 Bicarbonate [cytoplasm]
   Genes: Slc4a5 or Slc4a4

804. Cholate transport via bicarbonate countertransport
   Bicarbonate [cytoplasm] + Cholate [extracellular] ⇌ Bicarbonate [extracellular] + Cholate [cytoplasm]
   Genes: Slco1a5 or Slco2b1

805. ABC bile acid transporter
   H2O [cytoplasm] + ATP [cytoplasm] + Cholate [cytoplasm] → H+ [cytoplasm] + ADP [cytoplasm] + Orthophosphate [cytoplasm] + Cholate [extracellular]
   Genes: Abcc3 or Abcb11

806. Resistance-Nodulation-Cell Division (RND) TCDB:2.A.60.1.14
   Bicarbonate [cytoplasm] + 1-(S-Glutathionyl)-2,4-Dinitrobenzene [cytoplasm] + Cholate [extracellular] → Bicarbonate [extracellular] + 1-(S-Glutathionyl)-2,4-Dinitrobenzene [extracellular] + Cholate [cytoplasm]
   Genes: Slco1a5

807. Resistance-Nodulation-Cell Division (RND) TCDB:2.A.60.1.14
   Bicarbonate [cytoplasm] + Reduced Glutathione [cytoplasm] + Cholate [extracellular] ⇌ Bicarbonate [extracellular] + Cholate [cytoplasm] + Reduced Glutathione [extracellular]
   Genes: Slco1a5

808. Resistance-Nodulation-Cell Division (RND) TCDB:2.A.60.1.14
   Bicarbonate [cytoplasm] + Reduced Glutathione [cytoplasm] + Taurocholic acid [extracellular] ⇌ Bicarbonate [extracellular] + Reduced Glutathione [extracellular] + Taurocholic acid [cytoplasm]
   Genes: Slco1a5

809. Resistance-Nodulation-Cell Division (RND) TCDB:2.A.60.1.14
   Bicarbonate [cytoplasm] + Reduced Glutathione [cytoplasm] + Sulfoglycolithocholate [extracellular] ⇌ Bicarbonate [extracellular] + Reduced Glutathione [extracellular] + Sulfoglycolithocholate [cytoplasm]
   Genes: Slco1a5

810. Resistance-Nodulation-Cell Division (RND) TCDB:2.A.60.1.2
   Bicarbonate [cytoplasm] + Reduced Glutathione [cytoplasm] + Prostaglandin-F1Alpha [extracellular] ⇌ Bicarbonate [extracellular] + Reduced Glutathione [extracellular] + Prostaglandin-F1Alpha [cytoplasm]
   Genes: Slco2a1

811. Resistance-Nodulation-Cell Division (RND) TCDB:2.A.60.1.14
   Bicarbonate [cytoplasm] + Reduced Glutathione [cytoplasm] + 3,3,5-Triiodo-L-Thyronine [extracellular] ⇌ Bicarbonate [extracellular] + 3,3,5-Triiodo-L-Thyronine [cytoplasm] + Reduced Glutathione [extracellular]
   Genes: Slco1a5

812. Resistance-Nodulation-Cell Division (RND) TCDB:2.A.60.1.2
   Bicarbonate [cytoplasm] + Reduced Glutathione [cytoplasm] + Leukotriene D4 [extracellular] ⇌ Bicarbonate [extracellular] + Leukotriene D4 [cytoplasm] + Reduced Glutathione [extracellular]
   Genes: Slco2a1

813. Resistance-Nodulation-Cell Division (RND) TCDB:2.A.60.1.2
   Bicarbonate [cytoplasm] + Reduced Glutathione [cytoplasm] + Prostaglandin-D1 [extracellular] ⇌ Bicarbonate [extracellular] + Reduced Glutathione [extracellular] + Prostaglandin-D1 [cytoplasm]
   Genes: Slco2a1

814. Resistance-Nodulation-Cell Division (RND) TCDB:2.A.60.1.2
   Bicarbonate [cytoplasm] + Reduced Glutathione [cytoplasm] + Prostaglandin E1 [extracellular] ⇌ Bicarbonate [extracellular] + Reduced Glutathione [extracellular] + Prostaglandin E1 [cytoplasm]
   Genes: Slco2a1

815. Resistance-Nodulation-Cell Division (RND) TCDB:2.A.60.1.14
   Bicarbonate [cytoplasm] + Reduced Glutathione [cytoplasm] + Prostaglandin E2 [extracellular] ⇌ Bicarbonate [extracellular] + Prostaglandin E2 [cytoplasm] + Reduced Glutathione [extracellular]
   Genes: Slco1a5

816. Resistance-Nodulation-Cell Division (RND) TCDB:2.A.60.1.14
   Bicarbonate [cytoplasm] + Reduced Glutathione [cytoplasm] + Histamine [extracellular] ⇌ Histamine [cytoplasm] + Bicarbonate [extracellular] + Reduced Glutathione [extracellular]
   Genes: Slco1a5

817. Resistance-Nodulation-Cell Division (RND) TCDB:2.A.60.1.14
   Bicarbonate [cytoplasm] + Reduced Glutathione [cytoplasm] + Lithocholate [extracellular] ⇌ Bicarbonate [extracellular] + Reduced Glutathione [extracellular] + Lithocholate [cytoplasm]
   Genes: Slco1a5

818. Transport of Lithocholate, Sodium Symport
   Sodium [cytoplasm] + Lithocholate [cytoplasm] ⇌ Sodium [extracellular] + Lithocholate [extracellular]
   Genes: Slc10a1

819. Resistance-Nodulation-Cell Division (RND) TCDB:2.A.60.1.14
   Bicarbonate [cytoplasm] + S-Glutathionyl-Ethacrynic-Acid [cytoplasm] + Lithocholate [extracellular] → Bicarbonate [extracellular] + S-Glutathionyl-Ethacrynic-Acid [extracellular] + Lithocholate [cytoplasm]
   Genes: Slco1a5

820. Transport of Lithocholate, Active Transport
   H2O [cytoplasm] + ATP [cytoplasm] + Lithocholate [cytoplasm] → H+ [cytoplasm] + ADP [cytoplasm] + Orthophosphate [cytoplasm] + Lithocholate [extracellular]
   Genes: Abcb11 or Abcc3

821. Resistance-Nodulation-Cell Division (RND) TCDB:2.A.60.1.14
   Bicarbonate [cytoplasm] + Glutathionyl-Leuc4 [cytoplasm] + Lithocholate [extracellular] → Bicarbonate [extracellular] + Glutathionyl-Leuc4 [extracellular] + Lithocholate [cytoplasm]
   Genes: Slco1a5

822. T3 transport via bicarbonate countertransport
   Bicarbonate [cytoplasm] + 3,3,5-Triiodo-L-Thyronine [extracellular] ⇌ Bicarbonate [extracellular] + 3,3,5-Triiodo-L-Thyronine [cytoplasm]
   Genes: Slco1b2 or Slco4a1 or Slco2b1 or Slco1a5 or Slco1c1

823. Glycodeoxycholic acid 3-sulfate via bicarbonate countertransport
   Bicarbonate [cytoplasm] + Glycodeoxycholic acid 3-sulfate [extracellular] ⇌ Bicarbonate [extracellular] + Glycodeoxycholic acid 3-sulfate [cytoplasm]
   Genes: Slco1b2 or Slco2b1

824. Glycodeoxycholic acid 3-sulfate ABC bile acid transporter
   H2O [cytoplasm] + ATP [cytoplasm] + Glycodeoxycholic acid 3-sulfate [cytoplasm] → H+ [cytoplasm] + ADP [cytoplasm] + Orthophosphate [cytoplasm] + Glycodeoxycholic acid 3-sulfate [extracellular]
   Genes: Abcc3 or Abcc4 or Abcc2 or Abcg2

825. Ursodeoxycholic acid 3-sulfate transport via bicarbonate countertransport
   Bicarbonate [cytoplasm] + Ursodeoxycholic acid 3-sulfate [extracellular] ⇌ Bicarbonate [extracellular] + Ursodeoxycholic acid 3-sulfate [cytoplasm]
   Genes: Slco1b2 or Slco2b1

826. 3-dehydro-lithocholic acid transport via bicarbonate countertransport
   Bicarbonate [cytoplasm] + 3-dehydro-Lithocholate [extracellular] ⇌ Bicarbonate [extracellular] + 3-dehydro-Lithocholate [cytoplasm]
   Genes: Slco1b2 or Slco2b1 or Slc51b or Slc51a

827. 3-dehydro-lithocholic acid ABC bile acid transporter
   H2O [cytoplasm] + ATP [cytoplasm] + 3-dehydro-Lithocholate [cytoplasm] → H+ [cytoplasm] + ADP [cytoplasm] + Orthophosphate [cytoplasm] + 3-dehydro-Lithocholate [extracellular]
   Genes: Abcc3 or Abcb11 or Abcc2

828. 3-dehydro-lithocholic acid transport via sodium cotransport
   2 Sodium [extracellular] + 3-dehydro-Lithocholate [extracellular] → 2 Sodium [cytoplasm] + 3-dehydro-Lithocholate [cytoplasm]
   Genes: Slc10a1 or Slc10a2

829. Taurochenodeoxycholic acid 3-sulfate transport via bicarbonate countertransport
   Bicarbonate [cytoplasm] + Taurochenodeoxycholic acid 3-sulfate [extracellular] ⇌ Bicarbonate [extracellular] + Taurochenodeoxycholic acid 3-sulfate [cytoplasm]
   Genes: Slco1b2 or Slco2b1

830. Taurodeoxycholic acid 3-sulfate transport via bicarbonate countertransport
   Bicarbonate [cytoplasm] + Taurodeoxycholic acid 3-sulfate [extracellular] ⇌ Bicarbonate [extracellular] + Taurodeoxycholic acid 3-sulfate [cytoplasm]
   Genes: Slco1b2 or Slco2b1

831. 12-Dehydrocholic acid transport via bicarbonate countertransport
   Bicarbonate [cytoplasm] + 12-Dehydrocholic acid; 12-Oxodeoxycholic acid; 12oxo-3alpha,7alpha-Dihydroxy-5beta-cholan-24-oic acid [extracellular] ⇌ Bicarbonate [extracellular] + 12-Dehydrocholic acid; 12-Oxodeoxycholic acid; 12oxo-3alpha,7alpha-Dihydroxy-5beta-cholan-24-oic acid [cytoplasm]
   Genes: Slco1b2 or Slco2b1 or Slc51b or Slc51a

832. 12-Dehydrocholic acid ABC bile acid transporter
   H2O [cytoplasm] + ATP [cytoplasm] + 12-Dehydrocholic acid; 12-Oxodeoxycholic acid; 12oxo-3alpha,7alpha-Dihydroxy-5beta-cholan-24-oic acid [cytoplasm] → H+ [cytoplasm] + ADP [cytoplasm] + Orthophosphate [cytoplasm] + 12-Dehydrocholic acid; 12-Oxodeoxycholic acid; 12oxo-3alpha,7alpha-Dihydroxy-5beta-cholan-24-oic acid [extracellular]
   Genes: Abcc3 or Abcb11 or Abcc2 or Abcc4

833. 12-Dehydrocholic acid transport via sodium cotransport
   2 Sodium [extracellular] + 12-Dehydrocholic acid; 12-Oxodeoxycholic acid; 12oxo-3alpha,7alpha-Dihydroxy-5beta-cholan-24-oic acid [extracellular] → 2 Sodium [cytoplasm] + 12-Dehydrocholic acid; 12-Oxodeoxycholic acid; 12oxo-3alpha,7alpha-Dihydroxy-5beta-cholan-24-oic acid [cytoplasm]
   Genes: Slc10a1 or Slc10a2

834. Glycocholate transport via bicarbonate countertransport
   Bicarbonate [cytoplasm] + Glycocholate [extracellular] ⇌ Bicarbonate [extracellular] + Glycocholate [cytoplasm]
   Genes: Slco1a5 or Slco1b2 or Slco2b1

835. ABC bile acid transporter
   H2O [cytoplasm] + ATP [cytoplasm] + Glycocholate [cytoplasm] → H+ [cytoplasm] + ADP [cytoplasm] + Orthophosphate [cytoplasm] + Glycocholate [extracellular]
   Genes: Abcc3 or Abcb11

836. Resistance-Nodulation-Cell Division (RND) TCDB:2.A.60.1.14
   Bicarbonate [cytoplasm] + Reduced Glutathione [cytoplasm] + Glycocholate [extracellular] ⇌ Bicarbonate [extracellular] + Reduced Glutathione [extracellular] + Glycocholate [cytoplasm]
   Genes: Slco1a5

837. Resistance-Nodulation-Cell Division (RND) TCDB:2.A.60.1.2
   Bicarbonate [cytoplasm] + Reduced Glutathione [cytoplasm] + Prostaglandin D2 [extracellular] ⇌ Bicarbonate [extracellular] + Prostaglandin D2 [cytoplasm] + Reduced Glutathione [extracellular]
   Genes: Slco2a1

838. Resistance-Nodulation-Cell Division (RND) TCDB:2.A.60.1.2
   Bicarbonate [cytoplasm] + Reduced Glutathione [cytoplasm] + Prostaglandin-A1 [extracellular] ⇌ Bicarbonate [extracellular] + Reduced Glutathione [extracellular] + Prostaglandin-A1 [cytoplasm]
   Genes: Slco2a1

839. Resistance-Nodulation-Cell Division (RND) TCDB:2.A.60.1.14
   Bicarbonate [cytoplasm] + L-Thyroxine [extracellular] + Reduced Glutathione [cytoplasm] ⇌ Bicarbonate [extracellular] + L-Thyroxine [cytoplasm] + Reduced Glutathione [extracellular]
   Genes: Slco1a5

840. Resistance-Nodulation-Cell Division (RND) TCDB:2.A.60.1.14
   Bicarbonate [cytoplasm] + Reduced Glutathione [cytoplasm] + Taurolithocholate [extracellular] ⇌ Bicarbonate [extracellular] + Reduced Glutathione [extracellular] + Taurolithocholate [cytoplasm]
   Genes: Slco1a5

841. Resistance-Nodulation-Cell Division (RND) TCDB:2.A.60.1.2
   Bicarbonate [cytoplasm] + Reduced Glutathione [cytoplasm] + Prostaglandin-E3 [extracellular] ⇌ Bicarbonate [extracellular] + Reduced Glutathione [extracellular] + Prostaglandin-E3 [cytoplasm]
   Genes: Slco2a1

842. Organic anion transporter 5 Utilized transport
   Prostaglandin-E3 [extracellular] ⇌ Prostaglandin-E3 [cytoplasm]
   Genes: Slc22a27 or Slc22a19 or Slc22a26 or Slc22a29 or Slc22a30 or Slc22a28

843. Transport of Prostaglandin E3, Lactate Antiport
   (S)-Lactate [extracellular] + Prostaglandin-E3 [cytoplasm] ⇌ (S)-Lactate [cytoplasm] + Prostaglandin-E3 [extracellular]

844. Resistance-Nodulation-Cell Division (RND) TCDB:2.A.60.1.5
   Bicarbonate [cytoplasm] + Prostaglandin-E3 [extracellular] + Glutathionyl-Leuc4 [cytoplasm] → Bicarbonate [extracellular] + Prostaglandin-E3 [cytoplasm] + Glutathionyl-Leuc4 [extracellular]
   Genes: Slco2b1

845. Taurocholic acid 3-sulfate transport via bicarbonate countertransport
   Bicarbonate [cytoplasm] + Taurocholic acid 3-sulfate [extracellular] ⇌ Bicarbonate [extracellular] + Taurocholic acid 3-sulfate [cytoplasm]
   Genes: Slco1b2 or Slco2b1

846. Lithocholic acid 3-sulfate transport via bicarbonate countertransport
   Bicarbonate [cytoplasm] + Lithocholic acid 3-sulfate [extracellular] ⇌ Bicarbonate [extracellular] + Lithocholic acid 3-sulfate [cytoplasm]
   Genes: Slco1b2 or Slco2b1

847. 3-Dehydrochenodeoxycholic acid transport via bicarbonate countertransport
   Bicarbonate [cytoplasm] + 3-Dehydrochenodeoxychollyc acid; 7oxo-3alpha-hydroxy-5beta-cholan-24-oic acid [extracellular] ⇌ Bicarbonate [extracellular] + 3-Dehydrochenodeoxychollyc acid; 7oxo-3alpha-hydroxy-5beta-cholan-24-oic acid [cytoplasm]
   Genes: Slco1b2 or Slco2b1 or Slc51b or Slc51a

848. 3-Dehydrochenodeoxycholic acid ABC bile acid transporter
   H2O [cytoplasm] + ATP [cytoplasm] + 3-Dehydrochenodeoxychollyc acid; 7oxo-3alpha-hydroxy-5beta-cholan-24-oic acid [cytoplasm] → H+ [cytoplasm] + ADP [cytoplasm] + Orthophosphate [cytoplasm] + 3-Dehydrochenodeoxychollyc acid; 7oxo-3alpha-hydroxy-5beta-cholan-24-oic acid [extracellular]
   Genes: Abcc3 or Abcb11 or Abcc2 or Abcc4

849. 3-Dehydrochenodeoxycholic acid transport via sodium cotransport
   2 Sodium [extracellular] + 3-Dehydrochenodeoxychollyc acid; 7oxo-3alpha-hydroxy-5beta-cholan-24-oic acid [extracellular] → 2 Sodium [cytoplasm] + 3-Dehydrochenodeoxychollyc acid; 7oxo-3alpha-hydroxy-5beta-cholan-24-oic acid [cytoplasm]
   Genes: Slc10a1 or Slc10a2

850. Coprostanol transport via bicarbonate countertransport
   Bicarbonate [cytoplasm] + Coprostanol [extracellular] ⇌ Bicarbonate [extracellular] + Coprostanol [cytoplasm]
   Genes: Slco1b2 or Slco2b1 or Slc51b or Slc51a

851. Coprostanol ABC bile acid transporter
   H2O [cytoplasm] + ATP [cytoplasm] + Coprostanol [cytoplasm] → H+ [cytoplasm] + ADP [cytoplasm] + Orthophosphate [cytoplasm] + Coprostanol [extracellular]
   Genes: Abcc3 or Abcb11 or Abcc2 or Abcc4

852. Coprostanol transport via sodium cotransport
   2 Sodium [extracellular] + Coprostanol [extracellular] → 2 Sodium [cytoplasm] + Coprostanol [cytoplasm]
   Genes: Slc10a1 or Slc10a2

853. Bicarbonate transport (Na/HCO3 2:1 cotransport)
   2 Sodium [extracellular] + Bicarbonate [extracellular] → 2 Sodium [cytoplasm] + Bicarbonate [cytoplasm]
   Genes: Slc4a5

854. Resistance-Nodulation-Cell Division (RND) TCDB:2.A.60.1.5
   Bicarbonate [cytoplasm] + 1-(S-Glutathionyl)-2,4-Dinitrobenzene [cytoplasm] + Prostaglandin-C1 [extracellular] → Bicarbonate [extracellular] + 1-(S-Glutathionyl)-2,4-Dinitrobenzene [extracellular] + Prostaglandin-C1 [cytoplasm]
   Genes: Slco2b1

855. Resistance-Nodulation-Cell Division (RND) TCDB:2.A.60.1.2
   Bicarbonate [cytoplasm] + Reduced Glutathione [cytoplasm] + Prostaglandin-C1 [extracellular] ⇌ Bicarbonate [extracellular] + Reduced Glutathione [extracellular] + Prostaglandin-C1 [cytoplasm]
   Genes: Slco2a1

856. Resistance-Nodulation-Cell Division (RND) TCDB:2.A.60.1.2
   Bicarbonate [cytoplasm] + Reduced Glutathione [cytoplasm] + Leukotriene B4 [extracellular] ⇌ Bicarbonate [extracellular] + Reduced Glutathione [extracellular] + Leukotriene B4 [cytoplasm]
   Genes: Slco2a1

857. Resistance-Nodulation-Cell Division (RND) TCDB:2.A.60.1.2
   Bicarbonate [cytoplasm] + Reduced Glutathione [cytoplasm] + Prostaglandin F2Alpha [extracellular] ⇌ Bicarbonate [extracellular] + Reduced Glutathione [extracellular] + Prostaglandin F2Alpha [cytoplasm]
   Genes: Slco2a1

858. Resistance-Nodulation-Cell Division (RND) TCDB:2.A.60.1.2
   Bicarbonate [cytoplasm] + Reduced Glutathione [cytoplasm] + Prostaglandin H2 [extracellular] ⇌ Bicarbonate [extracellular] + Prostaglandin H2 [cytoplasm] + Reduced Glutathione [extracellular]
   Genes: Slco2a1

859. Resistance-Nodulation-Cell Division (RND) TCDB:2.A.60.1.2
   Bicarbonate [cytoplasm] + Reduced Glutathione [cytoplasm] + Prostaglandin-D3 [extracellular] ⇌ Bicarbonate [extracellular] + Reduced Glutathione [extracellular] + Prostaglandin-D3 [cytoplasm]
   Genes: Slco2a1

860. Resistance-Nodulation-Cell Division (RND) TCDB:2.A.60.1.2
   Bicarbonate [cytoplasm] + Reduced Glutathione [cytoplasm] + Leukotriene A4 [extracellular] ⇌ Bicarbonate [extracellular] + Leukotriene A4 [cytoplasm] + Reduced Glutathione [extracellular]
   Genes: Slco2a1

861. Resistance-Nodulation-Cell Division (RND) TCDB:2.A.60.1.14
   Bicarbonate [cytoplasm] + Reduced Glutathione [cytoplasm] + Norepinephrine [extracellular] ⇌ Bicarbonate [extracellular] + Reduced Glutathione [extracellular] + Norepinephrine [cytoplasm]
   Genes: Slco1a5

862. Resistance-Nodulation-Cell Division (RND) TCDB:2.A.60.1.2
   Bicarbonate [cytoplasm] + Reduced Glutathione [cytoplasm] + Prostaglandin-G2 [extracellular] ⇌ Bicarbonate [extracellular] + Reduced Glutathione [extracellular] + Prostaglandin-G2 [cytoplasm]
   Genes: Slco2a1

863. Resistance-Nodulation-Cell Division (RND) TCDB:2.A.60.1.5
   Bicarbonate [cytoplasm] + Reduced Glutathione [cytoplasm] + Leukotriene E4 [extracellular] ⇌ Bicarbonate [extracellular] + Reduced Glutathione [extracellular] + Leukotriene E4 [cytoplasm]
   Genes: Slco2b1

864. Resistance-Nodulation-Cell Division (RND) TCDB:2.A.60.1.14
   Bicarbonate [cytoplasm] + Reduced Glutathione [cytoplasm] + Glycolithocholate [extracellular] ⇌ Bicarbonate [extracellular] + Reduced Glutathione [extracellular] + Glycolithocholate [cytoplasm]
   Genes: Slco1a5

865. Resistance-Nodulation-Cell Division (RND) TCDB:2.A.60.1.14
   Bicarbonate [cytoplasm] + Reduced Glutathione [cytoplasm] + 3,3',5'-Triiodothyronine [extracellular] ⇌ Bicarbonate [extracellular] + Reduced Glutathione [extracellular] + 3,3',5'-Triiodothyronine [cytoplasm]
   Genes: Slco1a5

866. Organic anion transporter 5 Utilized transport
   3,3',5'-Triiodothyronine [extracellular] ⇌ 3,3',5'-Triiodothyronine [cytoplasm]
   Genes: Slc22a27 or Slc22a19 or Slc22a26 or Slc22a29 or Slc22a30 or Slc22a28

867. Resistance-Nodulation-Cell Division (RND) TCDB:2.A.60.1.2
   Bicarbonate [cytoplasm] + Reduced Glutathione [cytoplasm] + Prostaglandin-B2 [extracellular] ⇌ Bicarbonate [extracellular] + Reduced Glutathione [extracellular] + Prostaglandin-B2 [cytoplasm]
   Genes: Slco2a1

868. Resistance-Nodulation-Cell Division (RND) TCDB:2.A.60.1.2
   Bicarbonate [cytoplasm] + Reduced Glutathione [cytoplasm] + Prostaglandin I2 [extracellular] ⇌ Bicarbonate [extracellular] + Reduced Glutathione [extracellular] + Prostaglandin I2 [cytoplasm]
   Genes: Slco2a1

869. Resistance-Nodulation-Cell Division (RND) TCDB:2.A.60.1.2
   Bicarbonate [cytoplasm] + Reduced Glutathione [cytoplasm] + W-Hydroxyl Arachidonic Acid [extracellular] ⇌ Bicarbonate [extracellular] + Reduced Glutathione [extracellular] + W-Hydroxyl Arachidonic Acid [cytoplasm]
   Genes: Slco2a1

870. Resistance-Nodulation-Cell Division (RND) TCDB:2.A.60.1.2
   Bicarbonate [cytoplasm] + Reduced Glutathione [cytoplasm] + Prostaglandin-F2Beta [extracellular] ⇌ Bicarbonate [extracellular] + Reduced Glutathione [extracellular] + Prostaglandin-F2Beta [cytoplasm]
   Genes: Slco2a1

871. Resistance-Nodulation-Cell Division (RND) TCDB:2.A.60.1.2
   Bicarbonate [cytoplasm] + Reduced Glutathione [cytoplasm] + Prostaglandin-A2 [extracellular] ⇌ Bicarbonate [extracellular] + Prostaglandin-A2 [cytoplasm] + Reduced Glutathione [extracellular]
   Genes: Slco2a1

872. Transport of Prostaglandin A2, Lactate Antiport
   (S)-Lactate [extracellular] + Prostaglandin-A2 [cytoplasm] ⇌ (S)-Lactate [cytoplasm] + Prostaglandin-A2 [extracellular]

873. Resistance-Nodulation-Cell Division (RND) TCDB:2.A.60.1.5
   Bicarbonate [cytoplasm] + Prostaglandin-A2 [extracellular] + S-Glutathionyl-Ethacrynic-Acid [cytoplasm] → Bicarbonate [extracellular] + Prostaglandin-A2 [cytoplasm] + S-Glutathionyl-Ethacrynic-Acid [extracellular]
   Genes: Slco2b1

874. Organic anion transporter 5 Utilized transport
   Prostaglandin-A2 [extracellular] ⇌ Prostaglandin-A2 [cytoplasm]
   Genes: Slc22a27 or Slc22a19 or Slc22a26 or Slc22a29 or Slc22a30 or Slc22a28

875. Taurohyocholic acid transport via bicarbonate countertransport
   Bicarbonate [cytoplasm] + Taurohyocholic acid; N-(3alpha,6alpha,7alpha-Trihydroxy-5beta-cholan-24-oyl)taurine [extracellular] ⇌ Bicarbonate [extracellular] + Taurohyocholic acid; N-(3alpha,6alpha,7alpha-Trihydroxy-5beta-cholan-24-oyl)taurine [cytoplasm]
   Genes: Slco1b2 or Slco2b1 or Slc51b or Slc51a

876. 7-Dehydrochenodeoxycholic acid transport via bicarbonate countertransport
   Bicarbonate [cytoplasm] + 7-Dehydrochenodeoxycholic acid; 7oxo-3alpha-hydroxy-5beta-cholan-24-oic acid [extracellular] ⇌ Bicarbonate [extracellular] + 7-Dehydrochenodeoxycholic acid; 7oxo-3alpha-hydroxy-5beta-cholan-24-oic acid [cytoplasm]
   Genes: Slco1b2 or Slco2b1 or Slc51b or Slc51a

877. 7-Dehydrochenodeoxycholic acid ABC bile acid transporter
   H2O [cytoplasm] + ATP [cytoplasm] + 7-Dehydrochenodeoxycholic acid; 7oxo-3alpha-hydroxy-5beta-cholan-24-oic acid [cytoplasm] → H+ [cytoplasm] + ADP [cytoplasm] + Orthophosphate [cytoplasm] + 7-Dehydrochenodeoxycholic acid; 7oxo-3alpha-hydroxy-5beta-cholan-24-oic acid [extracellular]
   Genes: Abcc3 or Abcb11 or Abcc2 or Abcc4

878. 7-Dehydrochenodeoxycholic acid transport via sodium cotransport
   2 Sodium [extracellular] + 7-Dehydrochenodeoxycholic acid; 7oxo-3alpha-hydroxy-5beta-cholan-24-oic acid [extracellular] → 2 Sodium [cytoplasm] + 7-Dehydrochenodeoxycholic acid; 7oxo-3alpha-hydroxy-5beta-cholan-24-oic acid [cytoplasm]
   Genes: Slc10a1 or Slc10a2

879. Prostaglandin transport via bicarbonate countertransport
   Bicarbonate [cytoplasm] + Prostaglandin E2 [extracellular] ⇌ Bicarbonate [extracellular] + Prostaglandin E2 [cytoplasm]
   Genes: Slco4a1 or Slco2a1 or Slco3a1 or Slco1a5

880. Dehydroepiandrosterone sulfate transport via bicarbonate countertransport
   Bicarbonate [cytoplasm] + 3Beta-Hydroxyandrost-5-En-17-One 3-Sulfate [extracellular] ⇌ Bicarbonate [extracellular] + 3Beta-Hydroxyandrost-5-En-17-One 3-Sulfate [cytoplasm]
   Genes: Slco2b1 or Slco1a5 or Slco1b2

881. Dhea Transport by ABCa11
   H2O [cytoplasm] + ATP [cytoplasm] + 3Beta-Hydroxyandrost-5-En-17-One 3-Sulfate [cytoplasm] → H+ [cytoplasm] + ADP [cytoplasm] + Orthophosphate [cytoplasm] + 3Beta-Hydroxyandrost-5-En-17-One 3-Sulfate [extracellular]
   Genes: Abcc4

882. Resistance-Nodulation-Cell Division (RND) TCDB:2.A.60.1.5
   Bicarbonate [cytoplasm] + 1-(S-Glutathionyl)-2,4-Dinitrobenzene [cytoplasm] + 3Beta-Hydroxyandrost-5-En-17-One 3-Sulfate [extracellular] → Bicarbonate [extracellular] + 1-(S-Glutathionyl)-2,4-Dinitrobenzene [extracellular] + 3Beta-Hydroxyandrost-5-En-17-One 3-Sulfate [cytoplasm]
   Genes: Slco2b1